Leptolyngbya_sp.O-77 (paromita98/RECONSTRUCTION-OF-GENOME-SCALE-METABOLIC-MODEL): dimethylsulfoniopropanoate biosynthesis II (Spartina)
Organism: an organism or community that the file does not name
4 reactions and 6 genes.

reaction | equation | compartment | EC | gene rule | PMID
S-Adenosyl-L-methionine:L-methionine S-methyltransferase | L-Methionine + S-Adenosyl-L-methionine <=> S-Adenosyl-homocysteine + S-Methyl-L-methionine | cytosol | 2.1.1.12 | NZ_AP017367_1_3668919_3670097 | -
p-cumic alcohol:NAD+ oxidoreductase | H2O + NAD + Betaine aldehyde => 2 H+ + NADH + BET | cytosol | 1.2.1.8 | NZ_AP017367_1_1610147_1608759 or NZ_AP017367_1_2937653_2939086 or NZ_AP017367_1_3377045_3378466 or NZ_AP017367_1_3406301_3404772 or NZ_AP017367_1_834814_833429 | -
p-Cumic alcohol:NADP+ oxidoreductase | H2O + NADP + Betaine aldehyde <=> 2 H+ + NADPH + BET | cytosol | 1.2.1.8 | NZ_AP017367_1_1610147_1608759 or NZ_AP017367_1_2937653_2939086 or NZ_AP017367_1_3377045_3378466 or NZ_AP017367_1_3406301_3404772 or NZ_AP017367_1_834814_833429 | -
S-Adenosyl-L-methionine:L-methionine S-methyltransferase | S-Adenosyl-L-methionine + Selenomethionine => S-Adenosyl-homocysteine + Se-Methylselenomethionine | cytosol | 2.1.1.12 | NZ_AP017367_1_3668919_3670097 | -

Genes: NZ_AP017367_1_3668919_3670097, NZ_AP017367_1_1610147_1608759, NZ_AP017367_1_2937653_2939086, NZ_AP017367_1_3377045_3378466, NZ_AP017367_1_3406301_3404772, NZ_AP017367_1_834814_833429